One subsystem of blankName (saracardoso/Metabolic_Models), a genome-scale metabolic model of Homo sapiens: 3 reactions and 2 genes.

- 2 aquacob(III)alamin + NADH => 2 cob(II)alamin + H+ + 2 H2O + NAD+ in the cytosol. MAR08613, no gene assigned.
- cob(II)alamin + NADH <=> cob(I)alamin + H+ + NAD+ in the mitochondria. MAR08615 (EC 2.5.1.17), encoded by MMAB or MMAA.
- ATP + cob(I)alamin + H+ <=> cobamide-coenzyme + triphosphate in the mitochondria. MAR08616 (EC 2.5.1.17), encoded by MMAB or MMAA.

Genes: MMAB, MMAA

Subsystem: Vitamin B12 metabolism